Lactobacillus plantarum strain Nizo2257 (Tjmoutinho/Lactobacillus): Arginine and proline metabolism
Organism: Lactiplantibacillus plantarum
21 reactions and 18 genes.
The model file names no subsystems; reactions are grouped by the subsystem or pathway that their identifiers have in BiGG, VMH, KEGG or MetaCyc, so a group may be only a fragment of its pathway.

1. Creatinine iminohydrolase (rxn02090_c), EC 3.5.4.1, 3.5.4.21
   H2O + H+ + Creatinine <=> NH3 + N-Methylhydantoin  (cytosol)
   Genes: 1590_._232_._peg_._1855

2. 1-Pyrroline-4-hydroxy-2-carboxylate aminohydrolase (decyclizing) (rxn01635_c), EC 3.5.4.22
   NH3 + 2,5-Dioxopentanoate => H2O + H+ + 1-Pyrroline-4-hydroxy-2-carboxylate  (cytosol)
   Genes: 1590_._232_._peg_._1857

3. gamma-glutamyl-gamma aminobutyric acid dehydrogenase (rxn05127_c), EC 1.2.1.-
   H2O + NADP + gamma-glutamyl-gamma-butyraldehyde => NADPH + 2 H+ + gamma-Glutamyl-GABA  (cytosol)
   Genes: 1590_._232_._peg_._5

4. N2-Acetyl-L-ornithine:2-oxoglutarate aminotransferase (rxn01637_c), EC 2.6.1.11
   2-Oxoglutarate + N-Acetylornithine <=> L-Glutamate + 2-Acetamido-5-oxopentanoate  (cytosol)
   Genes: 1590_._232_._peg_._445

5. ATP:L-glutamate 5-phosphotransferase (rxn00179_c), EC 2.7.2.11
   ATP + L-Glutamate <=> ADP + L-Glutamyl 5-phosphate  (cytosol)
   Genes: 1590_._232_._peg_._2563

6. L-glutamate-5-semialdehyde:NADP+ 5-oxidoreductase (phosphorylating) (rxn02373_c), EC 1.2.1.41
   NADPH + H+ + L-Glutamyl 5-phosphate => NADP + Phosphate + L-Glutamate5-semialdehyde  (cytosol)
   Genes: 1590_._232_._peg_._2562

7. L-glutamate 5-semialdehyde dehydratase (spontaneous) (rxn02374_c)
   L-Glutamate5-semialdehyde => H2O + H+ + 1-Pyrroline-5-carboxylate  (cytosol)

8. L-Proline:NADP+ 5-oxidoreductase (rxn00931_c), EC 1.5.1.2
   NADP + L-Proline <=> NADPH + 2 H+ + 1-Pyrroline-5-carboxylate  (cytosol)
   Genes: 1590_._232_._peg_._1455

9. L-Proline:NAD+ 5-oxidoreductase (rxn00929_c), EC 1.5.1.2
   NAD + L-Proline <=> NADH + 2 H+ + 1-Pyrroline-5-carboxylate  (cytosol)
   Genes: 1590_._232_._peg_._1455

10. Acetyl-CoA:L-glutamate N-acetyltransferase (rxn00192_c), EC 2.3.1.1
   Acetyl-CoA + L-Glutamate => CoA + H+ + N-Acetyl-L-glutamate  (cytosol)
   Genes: 1590_._232_._peg_._447

11. N2-Acetyl-L-ornithine:L-glutamate N-acetyltransferase (rxn01636_c), EC 2.3.1.35
   L-Glutamate + N-Acetylornithine <=> Ornithine + N-Acetyl-L-glutamate  (cytosol)
   Genes: 1590_._232_._peg_._447

12. L-ornithine carboxy-lyase (putrescine-forming) (rxn00470_c), EC 4.1.1.17
   Ornithine + H+ => CO2 + Putrescine  (cytosol)
   Genes: 1590_._232_._peg_._1635

13. L-Arginine:4-aminobutanoate amidinotransferase (rxn01461_c), EC 2.1.4.1
   L-Arginine + GABA <=> Ornithine + 4-Guanidinobutanoate  (cytosol)
   Genes: 1590_._232_._peg_._2031

14. Carbamoyl-phosphate:L-ornithine carbamoyltransferase (rxn01019_c), EC 2.1.3.3
   Ornithine + Carbamoylphosphate => Phosphate + H+ + Citrulline  (cytosol)
   Genes: 1590_._232_._peg_._444

15. ATP:N-acetyl-L-glutamate 5-phosphotransferase (rxn01917_c), EC 2.7.2.8
   ATP + N-Acetyl-L-glutamate <=> ADP + n-acetylglutamyl-phosphate  (cytosol)
   Genes: 1590_._232_._peg_._446 or 1590_._232_._peg_._446

16. N-acetyl-L-glutamate-5-semialdehyde:NADP+ 5-oxidoreductase (phosphrylating) (rxn02465_c), EC 1.2.1.38
   NADPH + H+ + n-acetylglutamyl-phosphate => NADP + Phosphate + 2-Acetamido-5-oxopentanoate  (cytosol)
   Genes: 1590_._232_._peg_._448

17. 4-Guanidinobutanamide amidohydrolase (rxn02275_c), EC 3.5.1.4
   H2O + 4-Guanidinobutanamide => NH3 + 4-Guanidinobutanoate  (cytosol)
   Genes: 1590_._232_._peg_._1982

18. carbamoyl-phosphate:N2-acetyl-L-ornithine carbamoyltransferase (rxn05012_c), EC 2.1.3.9
   Carbamoylphosphate + N-Acetylornithine => Phosphate + H+ + N-Acetyl-L-citrulline  (cytosol)
   Genes: 1590_._232_._peg_._2030 or 1590_._232_._peg_._330 or 1590_._232_._peg_._331

19. 4-Aminobutyraldehyde:NAD+ oxidoreductase (rxn01459_c), EC 1.2.1.3
   H2O + NADP + 4-Aminobutanal => NADPH + 2 H+ + GABA  (cytosol)
   Genes: 1590_._232_._peg_._2537

20. 4-aminobutanal:NAD+ 1-oxidoreductase (rxn01851_c), EC 1.2.1.-, 1.2.1.19, 1.2.1.3
   H2O + NAD + 4-Aminobutanal => NADH + 2 H+ + GABA  (cytosol)
   Genes: 1590_._232_._peg_._2537 or 1590_._232_._peg_._5

21. rxn05126 (rxn05126_c), EC 1.2.1.-
   H2O + NAD + gamma-glutamyl-gamma-butyraldehyde => NADH + 2 H+ + gamma-Glutamyl-GABA  (cytosol)
   Genes: 1590_._232_._peg_._5

Genes: 1590_._232_._peg_._2563, 1590_._232_._peg_._447, 1590_._232_._peg_._1855, 1590_._232_._peg_._1635, 1590_._232_._peg_._1857, 1590_._232_._peg_._5, 1590_._232_._peg_._445, 1590_._232_._peg_._1982, 1590_._232_._peg_._446, 1590_._232_._peg_._1455, 1590_._232_._peg_._2030, 1590_._232_._peg_._330, 1590_._232_._peg_._331, 1590_._232_._peg_._2031, 1590_._232_._peg_._2537, 1590_._232_._peg_._2562, 1590_._232_._peg_._448, 1590_._232_._peg_._444